A KEGG organism pathway
Organism: Salmonella enterica subsp. enterica serovar Gallinarum/pullorum RKS5078 (Prokaryotes > Bacteria > Enterobacteria > Salmonella)
Projected from a reference pathway through KEGG orthologs, so not all of it need apply to this organism.

## Reactions
Succinate + Quinone => Fumarate + Hydroquinone. Quinone + Succinate <=> Hydroquinone + Fumarate (R02164, EC 1.3.5.1). Catalysed by succinate dehydrogenase flavoprotein subunit: sdhA (SPUL_2241); succinate dehydrogenase iron-sulfur subunit: sdhB (SPUL_2240); succinate dehydrogenase cytochrome b subunit: sdhC (SPUL_2243); succinate dehydrogenase membrane anchor subunit: sdhD (SPUL_2242); succinate dehydrogenase flavoprotein subunit: frdA (SPUL_4336); succinate dehydrogenase iron-sulfur subunit: frdB (SPUL_4335); succinate dehydrogenase subunit C: frdC (SPUL_4334); succinate dehydrogenase subunit D: frdD (SPUL_4333).
Ubiquinone + NADH + H+ => Ubiquinol + NAD+. Ubiquinone + NADH + H+ + 4 H+ <=> Ubiquinol + NAD+ + 4 H+ (R11945, EC 7.1.1.2). Catalysed by NADH-quinone oxidoreductase subunit A: nuoA (SPUL_0561); NADH-quinone oxidoreductase subunit B: nuoB (SPUL_0562); NADH-quinone oxidoreductase subunit E: nuoE (SPUL_0564); NADH-quinone oxidoreductase subunit F: nuoF (SPUL_0565); NADH-quinone oxidoreductase subunit G: nuoG (SPUL_0566); NADH-quinone oxidoreductase subunit H: nuoH (SPUL_0567); NADH-quinone oxidoreductase subunit I: nuoI (SPUL_0568); NADH-quinone oxidoreductase subunit J: nuoJ (SPUL_0569); NADH-quinone oxidoreductase subunit K: nuoK (SPUL_0570); NADH-quinone oxidoreductase subunit L: nuoL (SPUL_0571); NADH-quinone oxidoreductase subunit M: nuoM (SPUL_0572); NADH-quinone oxidoreductase subunit N: nuoN (SPUL_0573); NADH-quinone oxidoreductase subunit C/D: nuoC (SPUL_0563).

## Other genes on the map
SPUL_2229: hypothetical protein [K00424; EC 7.1.1.7]
SPUL_1608: cytochrome bd-II oxidase subunit I [K00425; EC 7.1.1.7]
cydA (SPUL_2231): cytochrome d ubiquinol oxidase subunit I [K00425; EC 7.1.1.7]
SPUL_2613: putative terminal oxidase subunit I [K00425; EC 7.1.1.7]
SPUL_1609: putative cytochrome oxidase subunit II [K00426; EC 7.1.1.7]
cydB (SPUL_2230): cytochrome d ubiquinol oxidase subunit II [K00426; EC 7.1.1.7]
SPUL_2612: putative terminal oxidase subunit II [K00426; EC 7.1.1.7]
ppk (SPUL_0376): Polyphosphate kinase [K00937; EC 2.7.4.1]
ppa (SPUL_4406): inorganic pyrophosphatase [K01507; EC 3.6.1.1]
atpB (SPUL_3698): F-type H+-transporting ATPase subunit a [K02108]
atpF (SPUL_3700): F-type H+-transporting ATPase subunit b [K02109]
atpE (SPUL_3699): F-type H+-transporting ATPase subunit c [K02110]
atpA (SPUL_3702): ATP synthase alpha subunit [K02111; EC 7.1.2.2, 7.2.2.1]
atpD (SPUL_3704): ATP synthase beta subunit [K02112; EC 7.1.2.2, 7.2.2.1]
atpH (SPUL_3701): F-type H+-transporting ATPase subunit delta [K02113]
atpC (SPUL_3705): F-type H+-transporting ATPase subunit epsilon [K02114]
atpG (SPUL_3703): F-type H+-transporting ATPase subunit gamma [K02115]
cyoE (SPUL_2528): cytochrome o ubiquinol oxidase C subunit [K02257; EC 2.5.1.141]
cyoA (SPUL_2524): cytochrome o ubiquinol oxidase subunit II [K02297; EC 7.1.1.3]
cyoB (SPUL_2525): cytochrome o ubiquinol oxidase subunit I [K02298; EC 7.1.1.3]
cyoC (SPUL_2526): cytochrome o ubiquinol oxidase subunit III [K02299]
cyoD (SPUL_2527): cytochrome o ubiquinol oxidase subunit IV [K02300]
ndh (SPUL_1012): NADH dehydrogenase [K03885; EC 1.6.5.9]

The pathway described above: Oxidative phosphorylation - Salmonella enterica subsp. enterica serovar Gallinarum/pullorum RKS5078
KEGG pathway sel00190
Class: Metabolism > Energy metabolism

## Modules complete in this genome
Fumarate reductase, prokaryotes (M00150)
Cytochrome bd ubiquinol oxidase (M00153)
NADH:quinone oxidoreductase, prokaryotes (M00144)
Succinate dehydrogenase, prokaryotes (M00149)
Cytochrome o ubiquinol oxidase (M00417)
F-type ATPase, prokaryotes and chloroplasts (M00157)
